One subsystem of AGORA2 Streptococcus agalactiae ILRI112, a genome-scale metabolic model of Streptococcus agalactiae ILRI112, version 2.01: 10 reactions and 7 genes.

- dCMP + H2O + H+ ⇌ dUMP + Ammonium in the cytosol. DCMP Deaminase (EC 3.5.4.12), encoded by SAIL_17600. Rhea 22927; KEGG R01663; MetaNetX MNXR97185.
- dUMP + H2O → Deoxyuridine + phosphate in the cytosol. 5-Nucleotidase (dUMP) (EC 3.1.3.5, 3.1.3.89), encoded by SAIL_13790 or SAIL_13800. Rhea 29358; KEGG R02102; MetaNetX MNXR102028.
- dUTP + H2O → dUMP + H+ + Diphosphate in the cytosol. DUTP Diphosphatase (EC 3.6.1.-, 3.6.1.23, 3.6.1.9), encoded by SAIL_1700. Rhea 10251; KEGG R02100; MetaNetX MNXR97822.
- H2O + UMP → phosphate + Uridine in the cytosol. 5-Nucleotidase (UMP) (EC 3.1.3.5), encoded by SAIL_13800 or SAIL_13790. Rhea 29362; KEGG R00963; MetaNetX MNXR102032.
- phosphate + Uridine ⇌ alpha-D-Ribose 1-phosphate + uracil in the cytosol. Pyrimidine-Nucleoside Phosphorylase (Uracil) (EC 2.4.2.2, 2.4.2.3), encoded by SAIL_5050 or SAIL_20760. Rhea 24391; KEGG R01876; MetaNetX MNXR103377.
- dCMP + H2O → Deoxycytidine + phosphate in the cytosol. 5-Nucleotidase (dCMP) (EC 3.1.3.5, 3.1.3.89), encoded by SAIL_13800 or SAIL_13790. Rhea 29366; KEGG R01664; MetaNetX MNXR102033.
- Deoxycytidine + H2O + H+ → Deoxyuridine + Ammonium in the cytosol. Deoxycytidine Deaminase (EC 3.5.4.5), encoded by SAIL_10710. Rhea 13436; KEGG R02485; MetaNetX MNXR97207.
- CMP + H2O → Cytidine + phosphate in the cytosol. 5-Nucleotidase (CMP) (EC 3.1.3.5, 3.1.3.91), encoded by SAIL_13790 or SAIL_13800. Rhea 29370; KEGG R00511; MetaNetX MNXR102034.
- Cytidine + H2O + H+ → Ammonium + Uridine in the cytosol. Cytidine Deaminase (EC 3.5.4.5), encoded by SAIL_10710. Rhea 16072; KEGG R01878; MetaNetX MNXR97039.
- dTMP + H2O → phosphate + Thymidine in the cytosol. 5-Nucleotidase (dTMP) (EC 3.1.3.35, 3.1.3.5, 3.1.3.89), encoded by SAIL_13790 or SAIL_13800. Rhea 11083; KEGG R01569; MetaNetX MNXR102035.

Genes: SAIL_10710, SAIL_17600, SAIL_1700, SAIL_13790, SAIL_13800, SAIL_5050, SAIL_20760

Subsystem: Pyrimidine catabolism